creinhardtii (AuReMe/aureme_docker): Biomass (part 1 of 2)
Organism: Chlamydomonas reinhardtii
3 reactions.

- 92.4316 ATP [cytosol] + 92.4 H2O [cytosol] + 0.866035 L-Alanyl-tRNA(Ala) [cytosol] + 0.47517 L-Arginyl-tRNA(Arg) [cytosol] + 0.214593 L-Asparaginyl-tRNA(Asn) [cytosol] + 0.214593 L-Aspartyl-tRNA(Asp) [cytosol] + 0.00766402 L-Cysteinyl-tRNA(Cys) [cytosol] + 0.256745 L-Glutaminyl-tRNA(Gln) [cytosol] + 0.256745 L-Glutamyl-tRNA(Glu) [cytosol] + 0.325721 Glycyl-tRNA(Gly) [cytosol] + 0.00383201 L-Histidyl-tRNA(His) [cytosol] + 0.103464 L-Isoleucyl-tRNA(Ile) [cytosol] + 0.260577 L-Leucyl-tRNA(Leu) [cytosol] + 0.0574802 L-Lysine-tRNA (Lys) [cytosol] + 0.00766402 L-Methionyl-tRNA (Met) [cytosol] + 0.107296 L-Phenylalanyl-tRNA(Phe) [cytosol] + 0.149448 L-Prolyl-tRNA(Pro) [cytosol] + 0.0651442 L-Seryl-tRNA(Ser) [cytosol] + 0.260577 L-Threonyl-tRNA(Thr) [cytosol] + 0.00383201 L-Tryptophanyl-tRNA(Trp) [cytosol] + 0.00383201 L-Tyrosyl-tRNA(Tyr) [cytosol] + 0.187769 L-Valyl-tRNA(Val) [cytosol] + 0.00122008 dATP [cytosol] + 0.00217815 dCTP [cytosol] + 0.00217662 dGTP [cytosol] + 0.00122093 dTTP [cytosol] + 0.0563843 CTP [cytosol] + 0.0563447 GTP [cytosol] + 0.0316053 UTP [cytosol] + 0.00320396 starch n=300 repeat units (80 repeat units amylose, 220 repeat units amylopectin, corresponds to maize starch) [chloroplast] + 0.164181 D-Mannose [cytosol] + 0.262071 L-Arabinose [cytosol] + 0.348498 D-Galactose [cytosol] + 0.0284491 Monogalactosyldiacylglycerol (1-(9Z,12Z,15Z)-octadecatrienoyl,2-(4Z,7Z,10Z,13Z)-hexadecatetraenoyl, 18:3(9Z,12Z,15Z)/16:4(4Z,7Z,10Z,13Z)) [chloroplast] + 0.00324254 Monogalactosyldiacylglycerol (1-(9Z,12Z,15Z)-octadecatrienoyl,2-(7Z,10Z,13Z)-hexadecatrienoyl, 18:3(9Z,12Z,15Z)/16:3(7Z,10Z,13Z)) [chloroplast] + 0.00324254 Monogalactosyldiacylglycerol (1-(9Z,12Z,15Z)-octadecatrienoyl,2-(4Z,7Z,10Z)-hexadecatrienoyl, 18:3(9Z,12Z,15Z)/16:3(4Z,7Z,10Z)) [chloroplast] + 0.00324254 Monogalactosyldiacylglycerol (1-(9Z,12Z)-octadecadienoyl,2-(4Z,7Z,10Z,13Z)-hexadecatetraenoyl, 18:2(9Z,12Z)/16:4(4Z,7Z,10Z,13Z)) [chloroplast] + 0.000404224 Monogalactosyldiacylglycerol (1-(9Z,12Z)-octadecadienoyl,2-(7Z,10Z,13Z)-hexadecatrienoyl, 18:2(9Z,12Z)/16:3(7Z,10Z,13Z)) [chloroplast] + 0.000404224 Monogalactosyldiacylglycerol (1-(9Z,12Z)-octadecadienoyl,2-(4Z,7Z,10Z)-hexadecatrienoyl, 18:2(9Z,12Z)/16:3(4Z,7Z,10Z)) [chloroplast] + 0.00040423 Monogalactosyldiacylglycerol (1-(9Z,12Z,15Z)-octadecatrienoyl,2-(7Z,10Z)-hexadecadienoyl, 18:3(9Z,12Z,15Z)/16:2(7Z,10Z)) [chloroplast] + 0.000403142 Monogalactosyldiacylglycerol (1-(9Z,12Z)-octadecadienoyl,2-(7Z,10Z)-hexadecadienoyl, 18:2(9Z,12Z)/16:2(7Z,10Z)) [chloroplast] + 0.00020103 Monogalactosyldiacylglycerol (1-(9Z,12Z)-octadecadienoyl,2-(7Z)-hexadecenoyl, 18:2(9Z,12Z)/16:1(7Z)) [chloroplast] + 0.00020103 Monogalactosyldiacylglycerol (1-(9Z,12Z)-octadecadienoyl,2-(9Z)-hexadecenoyl, 18:2(9Z,12Z)/16:1(9Z)) [chloroplast] + 0.00020103 Monogalactosyldiacylglycerol (1-(9Z,12Z,15Z)-octadecatrienoyl,2-hexadecanoyl, 18:3(9Z,12Z,15Z)/16:0) [chloroplast] + 0.000200493 Monogalactosyldiacylglycerol (1-(9Z,12Z)-octadecadienoyl,2-hexadecanoyl, 18:2(9Z,12Z)/16:0) [chloroplast] + 0.000269407 Digalactosyldiacylglycerol (1-(9Z,12Z,15Z)-octadecatrienoyl,2-(4Z,7Z,10Z,13Z)-hexadecatetraenoyl, 18:3(9Z,12Z,15Z)/16:4(4Z,7Z,10Z,13Z)) [chloroplast] + 0.000739223 Digalactosyldiacylglycerol (1-(9Z,12Z,15Z)-octadecatrienoyl,2-(7Z,10Z,13Z)-hexadecatrienoyl, 18:3(9Z,12Z,15Z)/16:3(7Z,10Z,13Z)) [chloroplast] + 0.000739223 Digalactosyldiacylglycerol (1-(9Z,12Z,15Z)-octadecatrienoyl,2-(4Z,7Z,10Z)-hexadecatrienoyl, 18:3(9Z,12Z,15Z)/16:3(4Z,7Z,10Z)) [chloroplast] + 0.000536431 Digalactosyldiacylglycerol (1-(9Z,12Z,15Z)-octadecatrienoyl,2-(7Z,10Z)-hexadecadienoyl, 18:3(9Z,12Z,15Z)/16:2(7Z,10Z)) [chloroplast] + 0.000268213 Digalactosyldiacylglycerol (1-(9Z,12Z)-octadecadienoyl,2-(7Z,10Z,13Z)-hexadecatrienoyl, 18:2(9Z,12Z)/16:3(7Z,10Z,13Z)) [chloroplast] + 0.000268213 Digalactosyldiacylglycerol (1-(9Z,12Z)-octadecadienoyl,2-(4Z,7Z,10Z)-hexadecatrienoyl, 18:2(9Z,12Z)/16:3(4Z,7Z,10Z)) [chloroplast] + 0.000535244 Digalactosyldiacylglycerol (1-(9Z,12Z)-octadecadienoyl,2-(7Z,10Z)-hexadecadienoyl, 18:2(9Z,12Z)/16:2(7Z,10Z)) [chloroplast] + 0.000200717 Digalactosyldiacylglycerol (1-(9Z)-octadecenoyl,2-(7Z,10Z,13Z)-hexadecatrienoyl, 18:1(9Z)/16:3(7Z,10Z,13Z)) [chloroplast] + 0.000200717 Digalactosyldiacylglycerol (1-(9Z)-octadecenoyl,2-(4Z,7Z,10Z)-hexadecatrienoyl, 18:1(9Z)/16:3(4Z,7Z,10Z)) [chloroplast] + 0.000400552 Digalactosyldiacylglycerol (1-(9Z)-octadecenoyl,2-(7Z,10Z)-hexadecadienoyl, 18:1(9Z)/16:2(7Z,10Z)) [chloroplast] + 0.00240328 Digalactosyldiacylglycerol (1-(9Z,12Z,15Z)-octadecatrienoyl,2-hexadecanoyl, 18:3(9Z,12Z,15Z)/16:0) [chloroplast] + 0.00030041 Digalactosyldiacylglycerol (1-(9Z,12Z)-octadecadienoyl,2-(7Z)-hexadecenoyl, 18:2(9Z,12Z)/16:1(7Z)) [chloroplast] + 0.00030041 Digalactosyldiacylglycerol (1-(9Z,12Z)-octadecadienoyl,2-(9Z)-hexadecenoyl, 18:2(9Z,12Z)/16:1(9Z)) [chloroplast] + 0.00333054 Digalactosyldiacylglycerol (1-(9Z,12Z)-octadecadienoyl,2-hexadecanoyl, 18:2(9Z,12Z)/16:0) [chloroplast] + 0.000299752 Digalactosyldiacylglycerol (1-(9Z)-octadecenoyl,2-(7Z)-hexadecenoyl, 18:1(9Z)/16:1(7Z)) [chloroplast] + 0.000299752 Digalactosyldiacylglycerol (1-(9Z)-octadecenoyl,2-(9Z)-hexadecenoyl, 18:1(9Z)/16:1(9Z)) [chloroplast] + 0.0017281 Digalactosyldiacylglycerol (1-(9Z)-octadecenoyl,2-hexadecanoyl, 18:1(9Z)/16:0) [chloroplast] + 0.000406767 diacylglyceryl-N,N,N-trimethylhomoserine (18:3(9Z,12Z,15Z)/18:4(5Z,9Z,12Z,15Z)) [cytosol] + 0.00108183 diacylglyceryl-N,N,N-trimethylhomoserine (18:3(9Z,12Z,15Z)/18:3(5Z,9Z,12Z)) [cytosol] + 7.5126e-05 diacylglyceryl-N,N,N-trimethylhomoserine (18:2(9Z,12Z)/18:4(5Z,9Z,12Z,15Z)) [cytosol] + 0.00161842 diacylglyceryl-N,N,N-trimethylhomoserine (18:2(9Z,12Z)/18:3(5Z,9Z,12Z)) [cytosol] + 0.000269737 diacylglyceryl-N,N,N-trimethylhomoserine (18:1(9Z)/18:4(5Z,9Z,12Z,15Z)) [cytosol] + 0.000269737 diacylglyceryl-N,N,N-trimethylhomoserine (18:1(11Z)/18:4(5Z,9Z,12Z,15Z)) [cytosol] + 0.00209495 diacylglyceryl-N,N,N-trimethylhomoserine (16:0/18:4(5Z,9Z,12Z,15Z)) [cytosol] + 0.00040353 diacylglyceryl-N,N,N-trimethylhomoserine (18:2(9Z,12Z)/18:2(9Z,12Z)) [cytosol] + 0.000336279 diacylglyceryl-N,N,N-trimethylhomoserine (18:3(9Z,12Z,15Z)/18:1(9Z)) [cytosol] + 7.45306e-05 diacylglyceryl-N,N,N-trimethylhomoserine (18:2(9Z,12Z)/18:1(9Z)) [cytosol] + 0.000336279 diacylglyceryl-N,N,N-trimethylhomoserine (18:3(9Z,12Z,15Z)/18:1(11Z)) [cytosol] + 7.45306e-05 diacylglyceryl-N,N,N-trimethylhomoserine (18:2(9Z,12Z)/18:1(11Z)) [cytosol] + 0.000403535 diacylglyceryl-N,N,N-trimethylhomoserine (18:1(9Z)/18:3(5Z,9Z,12Z)) [cytosol] + 0.000403535 diacylglyceryl-N,N,N-trimethylhomoserine (18:1(11Z)/18:3(5Z,9Z,12Z)) [cytosol] + 0.00389987 diacylglyceryl-N,N,N-trimethylhomoserine (16:0/18:3(5Z,9Z,12Z)) [cytosol] + 0.000201233 diacylglyceryl-N,N,N-trimethylhomoserine (18:1(9Z)/18:2(9Z,12Z)) [cytosol] + 0.000201233 diacylglyceryl-N,N,N-trimethylhomoserine (18:1(11Z)/18:2(9Z,12Z)) [cytosol] + 7.43346e-05 diacylglyceryl-N,N,N-trimethylhomoserine (18:1(9Z)/18:1(9Z)) [cytosol] + 7.43346e-05 diacylglyceryl-N,N,N-trimethylhomoserine (18:1(9Z)/18:1(11Z)) [cytosol] + 7.43346e-05 diacylglyceryl-N,N,N-trimethylhomoserine (18:1(11Z)/18:1(9Z)) [cytosol] + 7.43346e-05 diacylglyceryl-N,N,N-trimethylhomoserine (18:1(11Z)/18:1(11Z)) [cytosol] + 0.00111119 diacylglyceryl-N,N,N-trimethylhomoserine (16:0/18:2(9Z,12Z)) [cytosol] + 7.6956e-05 diacylglyceryl-N,N,N-trimethylhomoserine (16:0/18:1(9Z)) [cytosol] + 7.6956e-05 diacylglyceryl-N,N,N-trimethylhomoserine (16:0/18:1(11Z)) [cytosol] + 0.000776961 Sulfoquinovosyldiacylglycerol (1-(9Z,12Z,15Z)-octadecatrienoyl,2-hexadecanoyl, 18:3(9Z,12Z,15Z)/16:0) [chloroplast] + 0.000726603 Sulfoquinovosyldiacylglycerol (1-(9Z,12Z)-octadecadienoyl,2-hexadecanoyl, 18:2(9Z,12Z)/16:0) [chloroplast] + 0.000483215 Sulfoquinovosyldiacylglycerol (1-(9Z)-octadecenoyl,2-hexadecanoyl, 18:1(9Z)/16:0) [chloroplast] + 0.000483215 Sulfoquinovosyldiacylglycerol (1-(11Z)-octadecenoyl,2-hexadecanoyl, 18:1(11Z)/16:0) [chloroplast] + 0.00244536 Sulfoquinovosyldiacylglycerol (dihexadecanoyl, n-C16:0) [chloroplast] + 0.00118279 2'-O-all-cis-5,9,12-octadecatrienoyl-sulfoquinovosyldiacylglycerol (2'-18:3(5,9,12)/18:1(9Z)/16:0) [cytosol] + 0.00118279 2'-O-all-cis-5,9,12-octadecatrienoyl-sulfoquinovosyldiacylglycerol (2'-18:3(5,9,12)/18:1(11Z)/16:0) [cytosol] + 0.001185 2'-O-all-cis-5,9,12-octadecatrienoyl-sulfoquinovosyldiacylglycerol (2'-18:3(5,9,12)/18:2(9Z,12Z)/16:0) [cytosol] + 0.00118722 2'-O-all-cis-5,9,12-octadecatrienoyl-sulfoquinovosyldiacylglycerol (2'-18:3(5,9,12)/18:3(9Z,12Z,15Z)/16:0) [cytosol] + 0.001185 2'-O-all-cis-5,9,12,15-octadecatetraenoyl-sulfoquinovosyldiacylglycerol (2'-18:4(5,9,12,15)/18:1(9Z)/16:0) [cytosol] + 0.001185 2'-O-all-cis-5,9,12,15-octadecatetraenoyl-sulfoquinovosyldiacylglycerol (2'-18:4(5,9,12,15)/18:1(11Z)/16:0) [cytosol] + 0.00118721 2'-O-all-cis-5,9,12,15-octadecatetraenoyl-sulfoquinovosyldiacylglycerol (2'-18:4(5,9,12,15)/18:2(9Z,12Z)/16:0) [cytosol] + 0.00118944 2'-O-all-cis-5,9,12,15-octadecatetraenoyl-sulfoquinovosyldiacylglycerol (2'-18:4(5,9,12,15)/18:3(9Z,12Z,15Z)/16:0) [cytosol] + 0.00123218 Phosphatidylglycerol (1-(9Z,12Z,15Z)-octadecatrienoyl,2-(3E)-hexadecenoyl, 18:3(9Z,12Z,15Z)/16:1(3E)) [chloroplast] + 0.000737304 Phosphatidylglycerol (1-(9Z,12Z,15Z)-octadecatrienoyl,2-hexadecanoyl, 18:3(9Z,12Z,15Z)/16:0) [chloroplast] + 0.00335883 Phosphatidylglycerol (1-(9Z,12Z)-octadecadienoyl,2-(3E)-hexadecenoyl, 18:2(9Z,12Z)/16:1(3E)) [chloroplast] + 0.00073531 Phosphatidylglycerol (1-(9Z,12Z)-octadecadienoyl,2-hexadecanoyl, 18:2(9Z,12Z)/16:0) [chloroplast] + 0.000449362 Phosphatidylglycerol (1-(9Z)-octadecenoyl,2-(3E)-hexadecenoyl, 18:1(9Z)/16:1(3E)) [chloroplast] + 0.000449362 Phosphatidylglycerol (1-(11Z)-octadecenoyl,2-(3E)-hexadecenoyl, 18:1(11Z)/16:1(3E)) [chloroplast] + 0.000611114 Phosphatidylglycerol (1-(9Z)-octadecenoyl,2-hexadecanoyl, 18:1(9Z)/16:0) [chloroplast] + 0.000611114 Phosphatidylglycerol (1-(11Z)-octadecenoyl,2-hexadecanoyl, 18:1(11Z)/16:0) [chloroplast] + 0.000196544 phosphatidylethanolamine (18:2(9Z,12Z)/18:3(5Z,9Z,12Z)) [cytosol] + 3.85379e-06 phosphatidylethanolamine (18:1(9Z)/18:4(5Z,9Z,12Z,15Z)) [cytosol] + 9.41615e-05 phosphatidylethanolamine (18:1(9Z)/18:3(5Z,9Z,12Z)) [cytosol] + 0.000127175 phosphatidylethanolamine (18:1(11Z)/18:4(5Z,9Z,12Z,15Z)) [cytosol] + 0.00310733 phosphatidylethanolamine (18:1(11Z)/18:3(5Z,9Z,12Z)) [cytosol] + 0.000653357 phosphatidylethanolamine (18:0/18:4(5Z,9Z,12Z,15Z)) [cytosol] + 0.00234571 phosphatidylethanolamine (18:0/18:3(5Z,9Z,12Z)) [cytosol] + 0.00191944 1-Phosphatidyl-D-myo-inositol (1-(11Z)-octadecenoyl,2-hexadecanoyl, 18:1(11Z)/16:0) [cytosol] + 0.000258387 1-Phosphatidyl-D-myo-inositol (1-(9Z)-octadecenoyl,2-hexadecanoyl, 18:1(9Z)/16:0) [cytosol] + 0.00132863 Triacylglycerol (16:0/18:1(11Z)/16:0) [cytosol] + 0.00132863 Triacylglycerol (16:0/18:1(9Z)/16:0) [cytosol] + 0.00128536 Triacylglycerol (18:0/18:1(9Z)/16:0) [cytosol] + 0.00128838 Triacylglycerol (18:1(11Z)/18:1(11Z)/16:0) [cytosol] + 0.00128838 Triacylglycerol (18:1(11Z)/18:1(9Z)/16:0) [cytosol] + 0.00128838 Triacylglycerol (18:1(9Z)/18:1(11Z)/16:0) [cytosol] + 0.00128838 Triacylglycerol (18:1(9Z)/18:1(9Z)/16:0) [cytosol] + 0.00128536 Triacylglycerol (16:0/18:1(11Z)/18:0) [cytosol] + 0.00128536 Triacylglycerol (16:0/18:1(9Z)/18:0) [cytosol] + 0.00124483 Triacylglycerol (18:0/18:1(9Z)/18:0) [cytosol] + 0.00124766 Triacylglycerol (18:1(11Z)/18:1(11Z)/18:0) [cytosol] + 0.00124766 Triacylglycerol (18:1(11Z)/18:1(9Z)/18:0) [cytosol] + 0.00124766 Triacylglycerol (18:1(9Z)/18:1(11Z)/18:0) [cytosol] + 0.00124766 Triacylglycerol (18:1(9Z)/18:1(9Z)/18:0) [cytosol] + 0.00128838 Triacylglycerol (16:0/18:1(11Z)/18:1(11Z)) [cytosol] + 0.00128838 Triacylglycerol (16:0/18:1(9Z)/18:1(11Z)) [cytosol] + 0.00124766 Triacylglycerol (18:0/18:1(9Z)/18:1(11Z)) [cytosol] + 0.00125051 Triacylglycerol (18:1(11Z)/18:1(11Z)/18:1(11Z)) [cytosol] + 0.00125051 Triacylglycerol (18:1(11Z)/18:1(9Z)/18:1(11Z)) [cytosol] + 0.00125051 Triacylglycerol (18:1(9Z)/18:1(11Z)/18:1(11Z)) [cytosol] + 0.00125051 Triacylglycerol (18:1(9Z)/18:1(9Z)/18:1(11Z)) [cytosol] + 0.00128838 Triacylglycerol (16:0/18:1(11Z)/18:1(9Z)) [cytosol] + 0.00128838 Triacylglycerol (16:0/18:1(9Z)/18:1(9Z)) [cytosol] + 0.00124766 Triacylglycerol (18:0/18:1(9Z)/18:1(9Z)) [cytosol] + 0.00125051 Triacylglycerol (18:1(11Z)/18:1(11Z)/18:1(9Z)) [cytosol] + 0.00125051 Triacylglycerol (18:1(11Z)/18:1(9Z)/18:1(9Z)) [cytosol] + 0.00125051 Triacylglycerol (18:1(9Z)/18:1(11Z)/18:1(9Z)) [cytosol] + 0.00125051 Triacylglycerol (18:1(9Z)/18:1(9Z)/18:1(9Z)) [cytosol] + 0.00129445 Triacylglycerol (16:0/18:1(11Z)/18:3(5Z,9Z,12Z)) [cytosol] + 0.00129445 Triacylglycerol (16:0/18:1(9Z)/18:3(5Z,9Z,12Z)) [cytosol] + 0.00125335 Triacylglycerol (18:0/18:1(9Z)/18:3(5Z,9Z,12Z)) [cytosol] + 0.00125622 Triacylglycerol (18:1(11Z)/18:1(11Z)/18:3(5Z,9Z,12Z)) [cytosol] + 0.00125622 Triacylglycerol (18:1(11Z)/18:1(9Z)/18:3(5Z,9Z,12Z)) [cytosol] + 0.00125622 Triacylglycerol (18:1(9Z)/18:1(11Z)/18:3(5Z,9Z,12Z)) [cytosol] + 0.00125622 Triacylglycerol (18:1(9Z)/18:1(9Z)/18:3(5Z,9Z,12Z)) [cytosol] + 0.0012975 Triacylglycerol (16:0/18:1(11Z)/18:4(5Z,9Z,12Z,15Z)) [cytosol] + 0.0012975 Triacylglycerol (16:0/18:1(9Z)/18:4(5Z,9Z,12Z,15Z)) [cytosol] + 0.00125621 Triacylglycerol (18:0/18:1(9Z)/18:4(5Z,9Z,12Z,15Z)) [cytosol] + 0.0012591 Triacylglycerol (18:1(11Z)/18:1(11Z)/18:4(5Z,9Z,12Z,15Z)) [cytosol] + 0.0012591 Triacylglycerol (18:1(11Z)/18:1(9Z)/18:4(5Z,9Z,12Z,15Z)) [cytosol] + 0.0012591 Triacylglycerol (18:1(9Z)/18:1(11Z)/18:4(5Z,9Z,12Z,15Z)) [cytosol] + 0.0012591 Triacylglycerol (18:1(9Z)/18:1(9Z)/18:4(5Z,9Z,12Z,15Z)) [cytosol] + 0.0370622 Acetate [cytosol] + 0.030046 Propionate (n-C3:0) [cytosol] + 0.0252635 Butyrate (n-C4:0) [cytosol] + 0.0120835 Glycerol [cytosol] + 0.0100836 Chlorophyll a [thylakoid Lumen] + 0.0165469 Chlorophyll b [thylakoid Lumen] + 1.03784e-06 Rhodopsin [eyespot] + 0.000504182 alpha-Carotene [chloroplast] + 0.000100836 Antheraxanthin [thylakoid Lumen] + 0.00141171 beta-Carotene [thylakoid Lumen] + 0.000655436 Loroxanthin [thylakoid Lumen] + 0.00126045 Lutein [thylakoid Lumen] + 0.0005546 Neoxanthin [thylakoid Lumen] + 0.000352927 Violaxanthin [thylakoid Lumen] + 0.000302509 Zeaxanthin [thylakoid Lumen] + 0.001787 NAD+ [cytosol] + 4.5e-05 NADH [cytosol] + 0.000112 NADP+ [cytosol] + 0.000335 NADPH [cytosol] + 2e-06 Biotin [cytosol] + 0.000223 Thiamine monophosphate [cytosol] + 0.000223 FAD [cytosol] + 5.9e-05 Reduced glutathione [cytosol] → 92.4 ADP [cytosol] + 92.4 H+ [cytosol] + 92.4 Phosphate [cytosol] + 0.866035 tRNA(Ala) [cytosol] + 0.47517 tRNA(Arg) [cytosol] + 0.214593 tRNA(Asn) [cytosol] + 0.214593 tRNA(Asp) [cytosol] + 0.00766402 tRNA(Cys) [cytosol] + 0.256745 tRNA(Gln) [cytosol] + 0.256745 tRNA(Glu) [cytosol] + 0.325721 tRNA(Gly) [cytosol] + 0.00383201 tRNA(His) [cytosol] + 0.103464 tRNA(Ile) [cytosol] + 0.260577 tRNA(Leu) [cytosol] + 0.0574802 tRNA(Lys) [cytosol] + 0.00766402 tRNA(Met) [cytosol] + 0.107296 tRNA(Phe) [cytosol] + 0.149448 tRNA(Pro) [cytosol] + 0.0651442 tRNA(Ser) [cytosol] + 0.260577 tRNA(Thr) [cytosol] + 0.00383201 tRNA(Trp) [cytosol] + 0.00383201 tRNA(Tyr) [cytosol] + 0.187769 tRNA(Val) [cytosol]. Biomass (photoautotrophic) updated, no gene assigned.
- 92.4316 ATP [cytosol] + 92.4 H2O [cytosol] + 0.279255 L-Alanyl-tRNA(Ala) [cytosol] + 0.0936564 L-Arginyl-tRNA(Arg) [cytosol] + 0.0695384 L-Asparaginyl-tRNA(Asn) [cytosol] + 0.0695384 L-Aspartyl-tRNA(Asp) [cytosol] + 0.0122427 L-Cysteinyl-tRNA(Cys) [cytosol] + 0.09182 L-Glutaminyl-tRNA(Gln) [cytosol] + 0.09182 L-Glutamyl-tRNA(Glu) [cytosol] + 0.113857 Glycyl-tRNA(Gly) [cytosol] + 0.0127324 L-Histidyl-tRNA(His) [cytosol] + 0.0379523 L-Isoleucyl-tRNA(Ile) [cytosol] + 0.0930443 L-Leucyl-tRNA(Leu) [cytosol] + 0.0306067 L-Lysine-tRNA (Lys) [cytosol] + 0.0127324 L-Methionyl-tRNA (Met) [cytosol] + 0.0400335 L-Phenylalanyl-tRNA(Phe) [cytosol] + 0.0519089 L-Prolyl-tRNA(Pro) [cytosol] + 0.0208125 L-Seryl-tRNA(Ser) [cytosol] + 0.0345243 L-Threonyl-tRNA(Thr) [cytosol] + 0.00159155 L-Tryptophanyl-tRNA(Trp) [cytosol] + 0.00159155 L-Tyrosyl-tRNA(Tyr) [cytosol] + 0.064274 L-Valyl-tRNA(Val) [cytosol] + 0.00217969 dATP [cytosol] + 0.00387501 dCTP [cytosol] + 0.00387501 dGTP [cytosol] + 0.00217969 dTTP [cytosol] + 0.104206 CTP [cytosol] + 0.104206 GTP [cytosol] + 0.0586156 UTP [cytosol] + 0.00640793 starch n=300 repeat units (80 repeat units amylose, 220 repeat units amylopectin, corresponds to maize starch) [chloroplast] + 0.328363 D-Mannose [cytosol] + 0.524141 L-Arabinose [cytosol] + 0.696996 D-Galactose [cytosol] + 0.0284491 Monogalactosyldiacylglycerol (1-(9Z,12Z,15Z)-octadecatrienoyl,2-(4Z,7Z,10Z,13Z)-hexadecatetraenoyl, 18:3(9Z,12Z,15Z)/16:4(4Z,7Z,10Z,13Z)) [chloroplast] + 0.00324254 Monogalactosyldiacylglycerol (1-(9Z,12Z,15Z)-octadecatrienoyl,2-(7Z,10Z,13Z)-hexadecatrienoyl, 18:3(9Z,12Z,15Z)/16:3(7Z,10Z,13Z)) [chloroplast] + 0.00324254 Monogalactosyldiacylglycerol (1-(9Z,12Z,15Z)-octadecatrienoyl,2-(4Z,7Z,10Z)-hexadecatrienoyl, 18:3(9Z,12Z,15Z)/16:3(4Z,7Z,10Z)) [chloroplast] + 0.00324254 Monogalactosyldiacylglycerol (1-(9Z,12Z)-octadecadienoyl,2-(4Z,7Z,10Z,13Z)-hexadecatetraenoyl, 18:2(9Z,12Z)/16:4(4Z,7Z,10Z,13Z)) [chloroplast] + 0.000404224 Monogalactosyldiacylglycerol (1-(9Z,12Z)-octadecadienoyl,2-(7Z,10Z,13Z)-hexadecatrienoyl, 18:2(9Z,12Z)/16:3(7Z,10Z,13Z)) [chloroplast] + 0.000404224 Monogalactosyldiacylglycerol (1-(9Z,12Z)-octadecadienoyl,2-(4Z,7Z,10Z)-hexadecatrienoyl, 18:2(9Z,12Z)/16:3(4Z,7Z,10Z)) [chloroplast] + 0.00040423 Monogalactosyldiacylglycerol (1-(9Z,12Z,15Z)-octadecatrienoyl,2-(7Z,10Z)-hexadecadienoyl, 18:3(9Z,12Z,15Z)/16:2(7Z,10Z)) [chloroplast] + 0.000403142 Monogalactosyldiacylglycerol (1-(9Z,12Z)-octadecadienoyl,2-(7Z,10Z)-hexadecadienoyl, 18:2(9Z,12Z)/16:2(7Z,10Z)) [chloroplast] + 0.00020103 Monogalactosyldiacylglycerol (1-(9Z,12Z)-octadecadienoyl,2-(7Z)-hexadecenoyl, 18:2(9Z,12Z)/16:1(7Z)) [chloroplast] + 0.00020103 Monogalactosyldiacylglycerol (1-(9Z,12Z)-octadecadienoyl,2-(9Z)-hexadecenoyl, 18:2(9Z,12Z)/16:1(9Z)) [chloroplast] + 0.00020103 Monogalactosyldiacylglycerol (1-(9Z,12Z,15Z)-octadecatrienoyl,2-hexadecanoyl, 18:3(9Z,12Z,15Z)/16:0) [chloroplast] + 0.000200493 Monogalactosyldiacylglycerol (1-(9Z,12Z)-octadecadienoyl,2-hexadecanoyl, 18:2(9Z,12Z)/16:0) [chloroplast] + 0.000269407 Digalactosyldiacylglycerol (1-(9Z,12Z,15Z)-octadecatrienoyl,2-(4Z,7Z,10Z,13Z)-hexadecatetraenoyl, 18:3(9Z,12Z,15Z)/16:4(4Z,7Z,10Z,13Z)) [chloroplast] + 0.000739223 Digalactosyldiacylglycerol (1-(9Z,12Z,15Z)-octadecatrienoyl,2-(7Z,10Z,13Z)-hexadecatrienoyl, 18:3(9Z,12Z,15Z)/16:3(7Z,10Z,13Z)) [chloroplast] + 0.000739223 Digalactosyldiacylglycerol (1-(9Z,12Z,15Z)-octadecatrienoyl,2-(4Z,7Z,10Z)-hexadecatrienoyl, 18:3(9Z,12Z,15Z)/16:3(4Z,7Z,10Z)) [chloroplast] + 0.000536431 Digalactosyldiacylglycerol (1-(9Z,12Z,15Z)-octadecatrienoyl,2-(7Z,10Z)-hexadecadienoyl, 18:3(9Z,12Z,15Z)/16:2(7Z,10Z)) [chloroplast] + 0.000268213 Digalactosyldiacylglycerol (1-(9Z,12Z)-octadecadienoyl,2-(7Z,10Z,13Z)-hexadecatrienoyl, 18:2(9Z,12Z)/16:3(7Z,10Z,13Z)) [chloroplast] + 0.000268213 Digalactosyldiacylglycerol (1-(9Z,12Z)-octadecadienoyl,2-(4Z,7Z,10Z)-hexadecatrienoyl, 18:2(9Z,12Z)/16:3(4Z,7Z,10Z)) [chloroplast] + 0.000535244 Digalactosyldiacylglycerol (1-(9Z,12Z)-octadecadienoyl,2-(7Z,10Z)-hexadecadienoyl, 18:2(9Z,12Z)/16:2(7Z,10Z)) [chloroplast] + 0.000200717 Digalactosyldiacylglycerol (1-(9Z)-octadecenoyl,2-(7Z,10Z,13Z)-hexadecatrienoyl, 18:1(9Z)/16:3(7Z,10Z,13Z)) [chloroplast] + 0.000200717 Digalactosyldiacylglycerol (1-(9Z)-octadecenoyl,2-(4Z,7Z,10Z)-hexadecatrienoyl, 18:1(9Z)/16:3(4Z,7Z,10Z)) [chloroplast] + 0.000400552 Digalactosyldiacylglycerol (1-(9Z)-octadecenoyl,2-(7Z,10Z)-hexadecadienoyl, 18:1(9Z)/16:2(7Z,10Z)) [chloroplast] + 0.00240328 Digalactosyldiacylglycerol (1-(9Z,12Z,15Z)-octadecatrienoyl,2-hexadecanoyl, 18:3(9Z,12Z,15Z)/16:0) [chloroplast] + 0.00030041 Digalactosyldiacylglycerol (1-(9Z,12Z)-octadecadienoyl,2-(7Z)-hexadecenoyl, 18:2(9Z,12Z)/16:1(7Z)) [chloroplast] + 0.00030041 Digalactosyldiacylglycerol (1-(9Z,12Z)-octadecadienoyl,2-(9Z)-hexadecenoyl, 18:2(9Z,12Z)/16:1(9Z)) [chloroplast] + 0.00333054 Digalactosyldiacylglycerol (1-(9Z,12Z)-octadecadienoyl,2-hexadecanoyl, 18:2(9Z,12Z)/16:0) [chloroplast] + 0.000299752 Digalactosyldiacylglycerol (1-(9Z)-octadecenoyl,2-(7Z)-hexadecenoyl, 18:1(9Z)/16:1(7Z)) [chloroplast] + 0.000299752 Digalactosyldiacylglycerol (1-(9Z)-octadecenoyl,2-(9Z)-hexadecenoyl, 18:1(9Z)/16:1(9Z)) [chloroplast] + 0.0017281 Digalactosyldiacylglycerol (1-(9Z)-octadecenoyl,2-hexadecanoyl, 18:1(9Z)/16:0) [chloroplast] + 0.000406767 diacylglyceryl-N,N,N-trimethylhomoserine (18:3(9Z,12Z,15Z)/18:4(5Z,9Z,12Z,15Z)) [cytosol] + 0.00108183 diacylglyceryl-N,N,N-trimethylhomoserine (18:3(9Z,12Z,15Z)/18:3(5Z,9Z,12Z)) [cytosol] + 7.5126e-05 diacylglyceryl-N,N,N-trimethylhomoserine (18:2(9Z,12Z)/18:4(5Z,9Z,12Z,15Z)) [cytosol] + 0.00161842 diacylglyceryl-N,N,N-trimethylhomoserine (18:2(9Z,12Z)/18:3(5Z,9Z,12Z)) [cytosol] + 0.000269737 diacylglyceryl-N,N,N-trimethylhomoserine (18:1(9Z)/18:4(5Z,9Z,12Z,15Z)) [cytosol] + 0.000269737 diacylglyceryl-N,N,N-trimethylhomoserine (18:1(11Z)/18:4(5Z,9Z,12Z,15Z)) [cytosol] + 0.00209495 diacylglyceryl-N,N,N-trimethylhomoserine (16:0/18:4(5Z,9Z,12Z,15Z)) [cytosol] + 0.00040353 diacylglyceryl-N,N,N-trimethylhomoserine (18:2(9Z,12Z)/18:2(9Z,12Z)) [cytosol] + 0.000336279 diacylglyceryl-N,N,N-trimethylhomoserine (18:3(9Z,12Z,15Z)/18:1(9Z)) [cytosol] + 7.45306e-05 diacylglyceryl-N,N,N-trimethylhomoserine (18:2(9Z,12Z)/18:1(9Z)) [cytosol] + 0.000336279 diacylglyceryl-N,N,N-trimethylhomoserine (18:3(9Z,12Z,15Z)/18:1(11Z)) [cytosol] + 7.45306e-05 diacylglyceryl-N,N,N-trimethylhomoserine (18:2(9Z,12Z)/18:1(11Z)) [cytosol] + 0.000403535 diacylglyceryl-N,N,N-trimethylhomoserine (18:1(9Z)/18:3(5Z,9Z,12Z)) [cytosol] + 0.000403535 diacylglyceryl-N,N,N-trimethylhomoserine (18:1(11Z)/18:3(5Z,9Z,12Z)) [cytosol] + 0.00389987 diacylglyceryl-N,N,N-trimethylhomoserine (16:0/18:3(5Z,9Z,12Z)) [cytosol] + 0.000201233 diacylglyceryl-N,N,N-trimethylhomoserine (18:1(9Z)/18:2(9Z,12Z)) [cytosol] + 0.000201233 diacylglyceryl-N,N,N-trimethylhomoserine (18:1(11Z)/18:2(9Z,12Z)) [cytosol] + 7.43346e-05 diacylglyceryl-N,N,N-trimethylhomoserine (18:1(9Z)/18:1(9Z)) [cytosol] + 7.43346e-05 diacylglyceryl-N,N,N-trimethylhomoserine (18:1(9Z)/18:1(11Z)) [cytosol] + 7.43346e-05 diacylglyceryl-N,N,N-trimethylhomoserine (18:1(11Z)/18:1(9Z)) [cytosol] + 7.43346e-05 diacylglyceryl-N,N,N-trimethylhomoserine (18:1(11Z)/18:1(11Z)) [cytosol] + 0.00111119 diacylglyceryl-N,N,N-trimethylhomoserine (16:0/18:2(9Z,12Z)) [cytosol] + 7.6956e-05 diacylglyceryl-N,N,N-trimethylhomoserine (16:0/18:1(9Z)) [cytosol] + 7.6956e-05 diacylglyceryl-N,N,N-trimethylhomoserine (16:0/18:1(11Z)) [cytosol] + 0.000776961 Sulfoquinovosyldiacylglycerol (1-(9Z,12Z,15Z)-octadecatrienoyl,2-hexadecanoyl, 18:3(9Z,12Z,15Z)/16:0) [chloroplast] + 0.000726603 Sulfoquinovosyldiacylglycerol (1-(9Z,12Z)-octadecadienoyl,2-hexadecanoyl, 18:2(9Z,12Z)/16:0) [chloroplast] + 0.000483215 Sulfoquinovosyldiacylglycerol (1-(9Z)-octadecenoyl,2-hexadecanoyl, 18:1(9Z)/16:0) [chloroplast] + 0.000483215 Sulfoquinovosyldiacylglycerol (1-(11Z)-octadecenoyl,2-hexadecanoyl, 18:1(11Z)/16:0) [chloroplast] + 0.00244536 Sulfoquinovosyldiacylglycerol (dihexadecanoyl, n-C16:0) [chloroplast] + 0.00118279 2'-O-all-cis-5,9,12-octadecatrienoyl-sulfoquinovosyldiacylglycerol (2'-18:3(5,9,12)/18:1(9Z)/16:0) [cytosol] + 0.00118279 2'-O-all-cis-5,9,12-octadecatrienoyl-sulfoquinovosyldiacylglycerol (2'-18:3(5,9,12)/18:1(11Z)/16:0) [cytosol] + 0.001185 2'-O-all-cis-5,9,12-octadecatrienoyl-sulfoquinovosyldiacylglycerol (2'-18:3(5,9,12)/18:2(9Z,12Z)/16:0) [cytosol] + 0.00118722 2'-O-all-cis-5,9,12-octadecatrienoyl-sulfoquinovosyldiacylglycerol (2'-18:3(5,9,12)/18:3(9Z,12Z,15Z)/16:0) [cytosol] + 0.001185 2'-O-all-cis-5,9,12,15-octadecatetraenoyl-sulfoquinovosyldiacylglycerol (2'-18:4(5,9,12,15)/18:1(9Z)/16:0) [cytosol] + 0.001185 2'-O-all-cis-5,9,12,15-octadecatetraenoyl-sulfoquinovosyldiacylglycerol (2'-18:4(5,9,12,15)/18:1(11Z)/16:0) [cytosol] + 0.00118721 2'-O-all-cis-5,9,12,15-octadecatetraenoyl-sulfoquinovosyldiacylglycerol (2'-18:4(5,9,12,15)/18:2(9Z,12Z)/16:0) [cytosol] + 0.00118944 2'-O-all-cis-5,9,12,15-octadecatetraenoyl-sulfoquinovosyldiacylglycerol (2'-18:4(5,9,12,15)/18:3(9Z,12Z,15Z)/16:0) [cytosol] + 0.00123218 Phosphatidylglycerol (1-(9Z,12Z,15Z)-octadecatrienoyl,2-(3E)-hexadecenoyl, 18:3(9Z,12Z,15Z)/16:1(3E)) [chloroplast] + 0.000737304 Phosphatidylglycerol (1-(9Z,12Z,15Z)-octadecatrienoyl,2-hexadecanoyl, 18:3(9Z,12Z,15Z)/16:0) [chloroplast] + 0.00335883 Phosphatidylglycerol (1-(9Z,12Z)-octadecadienoyl,2-(3E)-hexadecenoyl, 18:2(9Z,12Z)/16:1(3E)) [chloroplast] + 0.00073531 Phosphatidylglycerol (1-(9Z,12Z)-octadecadienoyl,2-hexadecanoyl, 18:2(9Z,12Z)/16:0) [chloroplast] + 0.000449362 Phosphatidylglycerol (1-(9Z)-octadecenoyl,2-(3E)-hexadecenoyl, 18:1(9Z)/16:1(3E)) [chloroplast] + 0.000449362 Phosphatidylglycerol (1-(11Z)-octadecenoyl,2-(3E)-hexadecenoyl, 18:1(11Z)/16:1(3E)) [chloroplast] + 0.000611114 Phosphatidylglycerol (1-(9Z)-octadecenoyl,2-hexadecanoyl, 18:1(9Z)/16:0) [chloroplast] + 0.000611114 Phosphatidylglycerol (1-(11Z)-octadecenoyl,2-hexadecanoyl, 18:1(11Z)/16:0) [chloroplast] + 0.000196544 phosphatidylethanolamine (18:2(9Z,12Z)/18:3(5Z,9Z,12Z)) [cytosol] + 3.85379e-06 phosphatidylethanolamine (18:1(9Z)/18:4(5Z,9Z,12Z,15Z)) [cytosol] + 9.41615e-05 phosphatidylethanolamine (18:1(9Z)/18:3(5Z,9Z,12Z)) [cytosol] + 0.000127175 phosphatidylethanolamine (18:1(11Z)/18:4(5Z,9Z,12Z,15Z)) [cytosol] + 0.00310733 phosphatidylethanolamine (18:1(11Z)/18:3(5Z,9Z,12Z)) [cytosol] + 0.000653357 phosphatidylethanolamine (18:0/18:4(5Z,9Z,12Z,15Z)) [cytosol] + 0.00234571 phosphatidylethanolamine (18:0/18:3(5Z,9Z,12Z)) [cytosol] + 0.00191944 1-Phosphatidyl-D-myo-inositol (1-(11Z)-octadecenoyl,2-hexadecanoyl, 18:1(11Z)/16:0) [cytosol] + 0.000258387 1-Phosphatidyl-D-myo-inositol (1-(9Z)-octadecenoyl,2-hexadecanoyl, 18:1(9Z)/16:0) [cytosol] + 0.00132863 Triacylglycerol (16:0/18:1(11Z)/16:0) [cytosol] + 0.00132863 Triacylglycerol (16:0/18:1(9Z)/16:0) [cytosol] + 0.00128536 Triacylglycerol (18:0/18:1(9Z)/16:0) [cytosol] + 0.00128838 Triacylglycerol (18:1(11Z)/18:1(11Z)/16:0) [cytosol] + 0.00128838 Triacylglycerol (18:1(11Z)/18:1(9Z)/16:0) [cytosol] + 0.00128838 Triacylglycerol (18:1(9Z)/18:1(11Z)/16:0) [cytosol] + 0.00128838 Triacylglycerol (18:1(9Z)/18:1(9Z)/16:0) [cytosol] + 0.00128536 Triacylglycerol (16:0/18:1(11Z)/18:0) [cytosol] + 0.00128536 Triacylglycerol (16:0/18:1(9Z)/18:0) [cytosol] + 0.00124483 Triacylglycerol (18:0/18:1(9Z)/18:0) [cytosol] + 0.00124766 Triacylglycerol (18:1(11Z)/18:1(11Z)/18:0) [cytosol] + 0.00124766 Triacylglycerol (18:1(11Z)/18:1(9Z)/18:0) [cytosol] + 0.00124766 Triacylglycerol (18:1(9Z)/18:1(11Z)/18:0) [cytosol] + 0.00124766 Triacylglycerol (18:1(9Z)/18:1(9Z)/18:0) [cytosol] + 0.00128838 Triacylglycerol (16:0/18:1(11Z)/18:1(11Z)) [cytosol] + 0.00128838 Triacylglycerol (16:0/18:1(9Z)/18:1(11Z)) [cytosol] + 0.00124766 Triacylglycerol (18:0/18:1(9Z)/18:1(11Z)) [cytosol] + 0.00125051 Triacylglycerol (18:1(11Z)/18:1(11Z)/18:1(11Z)) [cytosol] + 0.00125051 Triacylglycerol (18:1(11Z)/18:1(9Z)/18:1(11Z)) [cytosol] + 0.00125051 Triacylglycerol (18:1(9Z)/18:1(11Z)/18:1(11Z)) [cytosol] + 0.00125051 Triacylglycerol (18:1(9Z)/18:1(9Z)/18:1(11Z)) [cytosol] + 0.00128838 Triacylglycerol (16:0/18:1(11Z)/18:1(9Z)) [cytosol] + 0.00128838 Triacylglycerol (16:0/18:1(9Z)/18:1(9Z)) [cytosol] + 0.00124766 Triacylglycerol (18:0/18:1(9Z)/18:1(9Z)) [cytosol] + 0.00125051 Triacylglycerol (18:1(11Z)/18:1(11Z)/18:1(9Z)) [cytosol] + 0.00125051 Triacylglycerol (18:1(11Z)/18:1(9Z)/18:1(9Z)) [cytosol] + 0.00125051 Triacylglycerol (18:1(9Z)/18:1(11Z)/18:1(9Z)) [cytosol] + 0.00125051 Triacylglycerol (18:1(9Z)/18:1(9Z)/18:1(9Z)) [cytosol] + 0.00129445 Triacylglycerol (16:0/18:1(11Z)/18:3(5Z,9Z,12Z)) [cytosol] + 0.00129445 Triacylglycerol (16:0/18:1(9Z)/18:3(5Z,9Z,12Z)) [cytosol] + 0.00125335 Triacylglycerol (18:0/18:1(9Z)/18:3(5Z,9Z,12Z)) [cytosol] + 0.00125622 Triacylglycerol (18:1(11Z)/18:1(11Z)/18:3(5Z,9Z,12Z)) [cytosol] + 0.00125622 Triacylglycerol (18:1(11Z)/18:1(9Z)/18:3(5Z,9Z,12Z)) [cytosol] + 0.00125622 Triacylglycerol (18:1(9Z)/18:1(11Z)/18:3(5Z,9Z,12Z)) [cytosol] + 0.00125622 Triacylglycerol (18:1(9Z)/18:1(9Z)/18:3(5Z,9Z,12Z)) [cytosol] + 0.0012975 Triacylglycerol (16:0/18:1(11Z)/18:4(5Z,9Z,12Z,15Z)) [cytosol] + 0.0012975 Triacylglycerol (16:0/18:1(9Z)/18:4(5Z,9Z,12Z,15Z)) [cytosol] + 0.00125621 Triacylglycerol (18:0/18:1(9Z)/18:4(5Z,9Z,12Z,15Z)) [cytosol] + 0.0012591 Triacylglycerol (18:1(11Z)/18:1(11Z)/18:4(5Z,9Z,12Z,15Z)) [cytosol] + 0.0012591 Triacylglycerol (18:1(11Z)/18:1(9Z)/18:4(5Z,9Z,12Z,15Z)) [cytosol] + 0.0012591 Triacylglycerol (18:1(9Z)/18:1(11Z)/18:4(5Z,9Z,12Z,15Z)) [cytosol] + 0.0012591 Triacylglycerol (18:1(9Z)/18:1(9Z)/18:4(5Z,9Z,12Z,15Z)) [cytosol] + 0.0370622 Acetate [cytosol] + 0.030046 Propionate (n-C3:0) [cytosol] + 0.0252635 Butyrate (n-C4:0) [cytosol] + 0.0120835 Glycerol [cytosol] + 0.00784283 Chlorophyll a [thylakoid Lumen] + 0.0143406 Chlorophyll b [thylakoid Lumen] + 1.03784e-06 Rhodopsin [eyespot] + 3.95421e-06 alpha-Carotene [chloroplast] + 7.90842e-07 Antheraxanthin [thylakoid Lumen] + 1.10718e-05 beta-Carotene [thylakoid Lumen] + 5.14047e-06 Loroxanthin [thylakoid Lumen] + 9.88553e-06 Lutein [thylakoid Lumen] + 4.34963e-06 Neoxanthin [thylakoid Lumen] + 2.76795e-06 Violaxanthin [thylakoid Lumen] + 2.37253e-06 Zeaxanthin [thylakoid Lumen] + 0.001787 NAD+ [cytosol] + 4.5e-05 NADH [cytosol] + 0.000112 NADP+ [cytosol] + 0.000335 NADPH [cytosol] + 2e-06 Biotin [cytosol] + 0.000223 Thiamine monophosphate [cytosol] + 0.000223 FAD [cytosol] + 5.9e-05 Reduced glutathione [cytosol] → 92.4 ADP [cytosol] + 92.4 H+ [cytosol] + 92.4 Phosphate [cytosol] + 0.279255 tRNA(Ala) [cytosol] + 0.0936564 tRNA(Arg) [cytosol] + 0.0695384 tRNA(Asn) [cytosol] + 0.0695384 tRNA(Asp) [cytosol] + 0.0122427 tRNA(Cys) [cytosol] + 0.09182 tRNA(Gln) [cytosol] + 0.09182 tRNA(Glu) [cytosol] + 0.113857 tRNA(Gly) [cytosol] + 0.0127324 tRNA(His) [cytosol] + 0.0379523 tRNA(Ile) [cytosol] + 0.0930443 tRNA(Leu) [cytosol] + 0.0306067 tRNA(Lys) [cytosol] + 0.0127324 tRNA(Met) [cytosol] + 0.0400335 tRNA(Phe) [cytosol] + 0.0519089 tRNA(Pro) [cytosol] + 0.0208125 tRNA(Ser) [cytosol] + 0.0345243 tRNA(Thr) [cytosol] + 0.00159155 tRNA(Trp) [cytosol] + 0.00159155 tRNA(Tyr) [cytosol] + 0.064274 tRNA(Val) [cytosol]. Biomass (mixotrophic) updated, no gene assigned. Closed in the default model.